# Biosynthesis of cofactors - Schizosaccharomyces osmophilus (fission yeast)
KEGG pathway som01240
Organism: Schizosaccharomyces osmophilus (fission yeast) (Eukaryotes > Fungi > Ascomycetes > Schizosaccharomycetes)
Derived from the reference map by orthology, which does not show that the pathway is active here.
Only part of this genome's gene assignments is listed here.
Class: Pathway map

## Riboflavin biosynthesis, fungi, GTP => riboflavin/FMN/FAD (module M00911, complete in this genome)
1) GTP => 2,5-Diamino-6-(5-phospho-D-ribosylamino)pyrimidin-4(3H)-one. GTP + 4 H2O <=> Formate + 2,5-Diamino-6-(5-phospho-D-ribosylamino)pyrimidin-4(3H)-one + 2 Orthophosphate (R00425, EC 3.5.4.25). Catalysed by GTP cyclohydrolase II: rib1 (SOMG_02019).
2) 2,5-Diamino-6-(5-phospho-D-ribosylamino)pyrimidin-4(3H)-one => 2,5-Diamino-6-(5-phospho-D-ribitylamino)pyrimidin-4(3H)-one. 2,5-Diamino-6-(5-phospho-D-ribosylamino)pyrimidin-4(3H)-one + NADH + H+ <=> 2,5-Diamino-6-(5-phospho-D-ribitylamino)pyrimidin-4(3H)-one + NAD+ (R09375, EC 1.1.1.302). Catalysed by 2,5-diamino-6-(ribosylamino)-4(3H)-pyrimidinone 5'-phosphate reductase: rib7 (SOMG_00575). Alternatively: 2,5-Diamino-6-(5-phospho-D-ribosylamino)pyrimidin-4(3H)-one + NADPH + H+ <=> 2,5-Diamino-6-(5-phospho-D-ribitylamino)pyrimidin-4(3H)-one + NADP+ (R09376, EC 1.1.1.302). Catalysed by 2,5-diamino-6-(ribosylamino)-4(3H)-pyrimidinone 5'-phosphate reductase: rib7.
3) 2,5-Diamino-6-(5-phospho-D-ribitylamino)pyrimidin-4(3H)-one => 5-Amino-6-(5'-phospho-D-ribitylamino)uracil. 2,5-Diamino-6-(5-phospho-D-ribitylamino)pyrimidin-4(3H)-one + H2O <=> 5-Amino-6-(5'-phospho-D-ribitylamino)uracil + Ammonia (R09377). Catalysed by tRNA pseudouridine32 synthase / 2,5-diamino-6-(5-phospho-D-ribitylamino)-pyrimidin-4(3H)-one deaminase: rib2 (SOMG_04236).
4) 5-Amino-6-(5'-phospho-D-ribitylamino)uracil => 5-Amino-6-(1-D-ribitylamino)uracil. Reaction R07280.
5) New starting compound: D-Ribulose 5-phosphate => L-3,4-Dihydroxybutan-2-one 4-phosphate. D-Ribulose 5-phosphate <=> L-3,4-Dihydroxybutan-2-one 4-phosphate + Formate (R07281, EC 4.1.99.12). Catalysed by 3,4-dihydroxy 2-butanone 4-phosphate synthase: rib3 (SOMG_00558).
6) 5-Amino-6-(1-D-ribitylamino)uracil + L-3,4-Dihydroxybutan-2-one 4-phosphate => 6,7-Dimethyl-8-(D-ribityl)lumazine. 5-Amino-6-(1-D-ribitylamino)uracil + L-3,4-Dihydroxybutan-2-one 4-phosphate <=> 6,7-Dimethyl-8-(D-ribityl)lumazine + 2 H2O + Orthophosphate (R04457, EC 2.5.1.78). Catalysed by 6,7-dimethyl-8-ribityllumazine synthase: rib4 (SOMG_01350).
7) 6,7-Dimethyl-8-(D-ribityl)lumazine => Riboflavin. 2 6,7-Dimethyl-8-(D-ribityl)lumazine <=> Riboflavin + 5-Amino-6-(1-D-ribitylamino)uracil (R00066, EC 2.5.1.9). Catalysed by riboflavin synthase: rib5 (SOMG_02974).
8) Riboflavin => FMN. ATP + Riboflavin <=> ADP + FMN (R00549, EC 2.7.1.26). Catalysed by riboflavin kinase: fmn1 (SOMG_04904).
9) FMN => FAD. ATP + FMN <=> Diphosphate + FAD (R00161, EC 2.7.7.2). Catalysed by FAD synthetase: nad1 (SOMG_04144).

## Heme biosynthesis, animals and fungi, glycine => heme (module M00868, complete in this genome)
1) Glycine => 5-Aminolevulinate. Succinyl-CoA + Glycine <=> 5-Aminolevulinate + CoA + CO2 (R00830, EC 2.3.1.37). Catalysed by 5-aminolevulinate synthase: SOMG_00228.
2) 5-Aminolevulinate => Porphobilinogen. 2 5-Aminolevulinate <=> Porphobilinogen + 2 H2O (R00036, EC 4.2.1.24). Catalysed by porphobilinogen synthase: hem2 (SOMG_02359).
3) Porphobilinogen => Hydroxymethylbilane. 4 Porphobilinogen + H2O <=> Hydroxymethylbilane + 4 Ammonia (R00084, EC 2.5.1.61). Catalysed by hydroxymethylbilane synthase: hem3 (SOMG_03394).
4) Hydroxymethylbilane => Uroporphyrinogen III. Hydroxymethylbilane <=> Uroporphyrinogen III + H2O (R03165, EC 4.2.1.75). Catalysed by uroporphyrinogen-III synthase: hem4 (SOMG_00251).
5) Uroporphyrinogen III => Coproporphyrinogen III. Uroporphyrinogen III <=> Coproporphyrinogen III + 4 CO2 (R03197, EC 4.1.1.37). Catalysed by uroporphyrinogen decarboxylase: hem12 (SOMG_04546).
6) Coproporphyrinogen III => Protoporphyrinogen IX. Coproporphyrinogen III + Oxygen <=> Protoporphyrinogen IX + 2 CO2 + 2 H2O (R03220, EC 1.3.3.3). Catalysed by coproporphyrinogen III oxidase: hem13 (SOMG_01749).
7) Protoporphyrinogen IX => Protoporphyrin. Protoporphyrinogen IX + 3 Oxygen <=> Protoporphyrin + 3 Hydrogen peroxide (R03222, EC 1.3.3.4). Catalysed by protoporphyrinogen/coproporphyrinogen III oxidase: hem14 (SOMG_03409).
8) Protoporphyrin => Heme. Protoporphyrin + Fe2+ <=> Heme + 2 H+ (R00310, EC 4.98.1.1). Catalysed by protoporphyrin/coproporphyrin ferrochelatase: hem15 (SOMG_04132).

## Ubiquinone biosynthesis, eukaryotes, 4-hydroxybenzoate + polyprenyl-PP => ubiquinone (module M00128, complete in this genome)
1) 4-Hydroxybenzoate + all-trans-Polyprenyl diphosphate => 4-Hydroxy-3-polyprenylbenzoate. all-trans-Polyprenyl diphosphate + 4-Hydroxybenzoate <=> 4-Hydroxy-3-polyprenylbenzoate + Diphosphate (R05000, EC 2.5.1.39). Catalysed by 4-hydroxybenzoate polyprenyltransferase: ppt1 (SOMG_01812).
2) 4-Hydroxy-3-polyprenylbenzoate => 3,4-Dihydroxy-5-polyprenylbenzoate. 4-Hydroxy-3-polyprenylbenzoate + 2 Reduced [2Fe-2S] ferredoxin + Oxygen + 2 H+ <=> 3,4-Dihydroxy-5-polyprenylbenzoate + 2 Oxidized [2Fe-2S] ferredoxin + H2O (R08770, EC 1.14.15.45). Catalysed by 4-hydroxy-3-polyprenylbenzoate 5-hydroxylase / 2-methoxy-6-polyprenylphenol 4-hydroxylase: coq6 (SOMG_01412).
3) 3,4-Dihydroxy-5-polyprenylbenzoate => 3-Methoxy-4-hydroxy-5-polyprenylbenzoate. 3,4-Dihydroxy-5-polyprenylbenzoate + S-Adenosyl-L-methionine <=> 3-Methoxy-4-hydroxy-5-polyprenylbenzoate + S-Adenosyl-L-homocysteine (R08771, EC 2.1.1.114). Catalysed by polyprenyldihydroxybenzoate methyltransferase / 3-demethylubiquinol 3-O-methyltransferase: coq3 (SOMG_04791).
4) 3-Methoxy-4-hydroxy-5-polyprenylbenzoate => 2-Polyprenyl-6-methoxyphenol. 3-Methoxy-4-hydroxy-5-polyprenylbenzoate <=> 2-Polyprenyl-6-methoxyphenol + CO2 (R08772, EC 4.1.1.130). Catalysed by 4-hydroxy-3-methoxy-5-polyprenylbenzoate decarboxylase: coq4 (SOMG_01729).
5) 2-Polyprenyl-6-methoxyphenol => 2-Methoxy-6-all-trans-polyprenyl-1,4-benzoquinol. 2-Polyprenyl-6-methoxyphenol + 2 Reduced [2Fe-2S] ferredoxin + Oxygen + 2 H+ <=> 2-Methoxy-6-all-trans-polyprenyl-1,4-benzoquinol + 2 Oxidized [2Fe-2S] ferredoxin + H2O (R13426, EC 1.14.15.46). Catalysed by 4-hydroxy-3-polyprenylbenzoate 5-hydroxylase / 2-methoxy-6-polyprenylphenol 4-hydroxylase: coq6.
6) 2-Methoxy-6-all-trans-polyprenyl-1,4-benzoquinol => 5-Methoxy-2-methyl-3-(all-trans-polyprenyl)benzene-1,4-diol. S-Adenosyl-L-methionine + 2-Methoxy-6-all-trans-polyprenyl-1,4-benzoquinol <=> S-Adenosyl-L-homocysteine + 5-Methoxy-2-methyl-3-(all-trans-polyprenyl)benzene-1,4-diol (R09737, EC 2.1.1.201). Catalysed by 2-methoxy-6-polyprenyl-1,4-benzoquinol methylase: coq5 (SOMG_04251).
7) 5-Methoxy-2-methyl-3-(all-trans-polyprenyl)benzene-1,4-diol => 2-Polyprenyl-3-methyl-6-methoxy-1,4-benzoquinone. Reaction R13456.
8) 2-Polyprenyl-3-methyl-6-methoxy-1,4-benzoquinone => 2-Polyprenyl-3-methyl-5-hydroxy-6-methoxy-1,4-benzoquinone. 2-Polyprenyl-3-methyl-6-methoxy-1,4-benzoquinone + NADH + Oxygen <=> 2-Polyprenyl-3-methyl-5-hydroxy-6-methoxy-1,4-benzoquinone + NAD+ + H2O (R13408, EC 1.14.13.253). Catalysed by 3-demethoxyubiquinone 3-hydroxylase (NADH): coq7 (SOMG_01398).
9) 2-Polyprenyl-3-methyl-5-hydroxy-6-methoxy-1,4-benzoquinone => Ubiquinone. 2-Polyprenyl-3-methyl-5-hydroxy-6-methoxy-1,4-benzoquinone + S-Adenosyl-L-methionine <=> Ubiquinone + S-Adenosyl-L-homocysteine (R08781, EC 2.1.1.64). Catalysed by polyprenyldihydroxybenzoate methyltransferase / 3-demethylubiquinol 3-O-methyltransferase: coq3.

## De novo pyrimidine biosynthesis, glutamine (+ PRPP) => UMP (module M00051, complete in this genome)
1) L-Glutamine => Carbamoyl phosphate. 2 ATP + L-Glutamine + HCO3- + H2O <=> 2 ADP + Orthophosphate + L-Glutamate + Carbamoyl phosphate (R00575, EC 6.3.5.5). Catalysed by carbamoyl-phosphate synthase large subunit: arg4 (SOMG_00468); carbamoyl-phosphate synthase small subunit: arg5 (SOMG_00442); carbamoyl-phosphate synthase / aspartate carbamoyltransferase: ura1 (SOMG_01656).
2) Carbamoyl phosphate => N-Carbamoyl-L-aspartate. Carbamoyl phosphate + L-Aspartate <=> Orthophosphate + N-Carbamoyl-L-aspartate (R01397, EC 2.1.3.2). Catalysed by carbamoyl-phosphate synthase / aspartate carbamoyltransferase: ura1.
3) N-Carbamoyl-L-aspartate => (S)-Dihydroorotate. (S)-Dihydroorotate + H2O <=> N-Carbamoyl-L-aspartate (R01993, EC 3.5.2.3). Catalysed by dihydroorotase: ura2 (SOMG_02882).
4) (S)-Dihydroorotate => Orotate. (S)-Dihydroorotate + Quinone <=> Orotate + Hydroquinone (R01868, EC 1.3.5.2). Catalysed by dihydroorotate dehydrogenase: ura3 (SOMG_01923).
5) Orotate + 5-Phospho-alpha-D-ribose 1-diphosphate => Orotidine 5'-phosphate. Orotidine 5'-phosphate + Diphosphate <=> Orotate + 5-Phospho-alpha-D-ribose 1-diphosphate (R01870, EC 2.4.2.10). Catalysed by orotate phosphoribosyltransferase: ura5 (SOMG_01317).
6) Orotidine 5'-phosphate => UMP. Orotidine 5'-phosphate <=> UMP + CO2 (R00965, EC 4.1.1.23). Catalysed by orotidine-5'-phosphate decarboxylase: ura4 (SOMG_02538).

## Pyrimidine ribonucleotide biosynthesis, UMP => UDP/UTP,CDP/CTP (module M00052, complete in this genome)
1) UMP <=> UDP. ATP + UMP <=> ADP + UDP (R00158, EC 2.7.4.14). Catalysed by UMP-CMP kinase: ura6 (SOMG_03013).
2) UDP <=> UTP. ATP + UDP <=> ADP + UTP (R00156, EC 2.7.4.6). Catalysed by nucleoside-diphosphate kinase: ndk1 (SOMG_03406).
3) UTP => CTP. ATP + UTP + Ammonia <=> ADP + Orthophosphate + CTP (R00571, EC 6.3.4.2). Catalysed by CTP synthase: cts1 (SOMG_01848). Alternatively: ATP + UTP + L-Glutamine + H2O <=> ADP + Orthophosphate + CTP + L-Glutamate (R00573, EC 6.3.4.2). Catalysed by CTP synthase: cts1.
4) CTP <=> CDP. ATP + CDP <=> ADP + CTP (R00570, EC 2.7.4.6). Catalysed by nucleoside-diphosphate kinase: ndk1.

## Adenine ribonucleotide biosynthesis, IMP => ADP,ATP (module M00049, complete in this genome)
1) IMP => N6-(1,2-Dicarboxyethyl)-AMP. GTP + IMP + L-Aspartate <=> GDP + Orthophosphate + N6-(1,2-Dicarboxyethyl)-AMP (R01135, EC 6.3.4.4). Catalysed by adenylosuccinate synthase: ade2 (SOMG_03774).
2) N6-(1,2-Dicarboxyethyl)-AMP => AMP. N6-(1,2-Dicarboxyethyl)-AMP <=> Fumarate + AMP (R01083, EC 4.3.2.2). Catalysed by adenylosuccinate lyase: ade8 (SOMG_03805).
3) AMP => ADP. ATP + AMP <=> 2 ADP (R00127, EC 2.7.4.3). Catalysed by adenylate kinase: adk1 (SOMG_02759); adenylate kinase: fap7 (SOMG_04951).
4) ADP => ATP. ATP + NDP <=> ADP + Nucleoside triphosphate (R00331, EC 2.7.4.6). Catalysed by nucleoside-diphosphate kinase: ndk1.

## C1-unit interconversion, eukaryotes (module M00141, complete in this genome)
1) Tetrahydrofolate => 5,10-Methylenetetrahydrofolate. 5,10-Methylenetetrahydrofolate + Glycine + H2O <=> Tetrahydrofolate + L-Serine (R00945, EC 2.1.2.1). Catalysed by glycine hydroxymethyltransferase: shm1 (SOMG_00278), shm2 (SOMG_02742).
2) 5,10-Methylenetetrahydrofolate <=> 5,10-Methenyltetrahydrofolate. 5,10-Methylenetetrahydrofolate + NADP+ <=> 5,10-Methenyltetrahydrofolate + NADPH (R01220, EC 1.5.1.5). Catalysed by methylenetetrahydrofolate dehydrogenase (NADP+) / methenyltetrahydrofolate cyclohydrolase / formyltetrahydrofolate synthetase: ade9 (SOMG_00130), thf1 (SOMG_02305).
3) 5,10-Methenyltetrahydrofolate <=> 10-Formyltetrahydrofolate. 5,10-Methenyltetrahydrofolate + H2O <=> 10-Formyltetrahydrofolate + H+ (R01655, EC 3.5.4.9). Catalysed by methylenetetrahydrofolate dehydrogenase (NADP+) / methenyltetrahydrofolate cyclohydrolase / formyltetrahydrofolate synthetase: ade9, thf1.
4) 10-Formyltetrahydrofolate => Tetrahydrofolate. Tetrahydrofolate + Formate + ATP <=> ADP + Orthophosphate + 10-Formyltetrahydrofolate (R00943, EC 6.3.4.3). Catalysed by methylenetetrahydrofolate dehydrogenase (NADP+) / methenyltetrahydrofolate cyclohydrolase / formyltetrahydrofolate synthetase: ade9, thf1.

## Glutathione biosynthesis, glutamate => glutathione (module M00118, complete in this genome)
1) L-Glutamate => gamma-L-Glutamyl-L-cysteine. ATP + L-Glutamate + L-Cysteine <=> ADP + Orthophosphate + gamma-L-Glutamyl-L-cysteine (R00894, EC 6.3.2.2). Catalysed by glutamate---cysteine ligase catalytic subunit: gcs1 (SOMG_01537); glutamate---cysteine ligase regulatory subunit: gcs2 (SOMG_04833).
2) gamma-L-Glutamyl-L-cysteine => Glutathione. ATP + gamma-L-Glutamyl-L-cysteine + Glycine <=> ADP + Orthophosphate + Glutathione (R00497, EC 6.3.2.3). Catalysed by glutathione synthase: gsa1 (SOMG_02339).

## Lipoic acid biosynthesis, eukaryotes, octanoyl-ACP => dihydrolipoyl-H (module M00882, complete in this genome)
1) Octanoyl-[acp] => [Glycine cleavage system H]-N6-octanoyl-L-lysine. Octanoyl-[acp] + Glycine cleavage system H <=> [Glycine cleavage system H]-N6-octanoyl-L-lysine + Acyl-carrier protein (R12428, EC 2.3.1.181). Catalysed by lipoyl(octanoyl) transferase 2: lip2 (SOMG_03596).
2) [Glycine cleavage system H]-N6-octanoyl-L-lysine => Dihydrolipoylprotein. [Glycine cleavage system H]-N6-octanoyl-L-lysine + [Fe-S] cluster scaffold protein carrying a [4Fe-4S]2+ cluster + 2 S-Adenosyl-L-methionine + 2 Reduced [2Fe-2S] ferredoxin + 8 H+ <=> Dihydrolipoylprotein + [Fe-S] cluster scaffold protein + 2 Hydrogen sulfide + 4 Fe2+ + 2 L-Methionine + 2 5'-Deoxyadenosine + 2 Oxidized [2Fe-2S] ferredoxin (R12424, EC 2.8.1.8). Catalysed by lipoyl synthase: lip5 (SOMG_01251).

## Tetrahydrofolate biosynthesis, GTP => THF (module M00126, partly present)
1) GTP => Formamidopyrimidine nucleoside triphosphate. GTP + H2O <=> Formamidopyrimidine nucleoside triphosphate (R00428, EC 3.5.4.16). Catalysed by GTP cyclohydrolase IA: fol2 (SOMG_00365).
2) Formamidopyrimidine nucleoside triphosphate => 2,5-Diaminopyrimidine nucleoside triphosphate. Formamidopyrimidine nucleoside triphosphate + H2O <=> 2,5-Diaminopyrimidine nucleoside triphosphate + Formate (R05046, EC 3.5.4.16). Catalysed by GTP cyclohydrolase IA: fol2.
3) 2,5-Diaminopyrimidine nucleoside triphosphate <=> 2,5-Diamino-6-(5'-triphosphoryl-3',4'-trihydroxy-2'-oxopentyl)-amino-4-oxopyrimidine (R05048, EC 3.5.4.16). Catalysed by GTP cyclohydrolase IA: fol2.
4) 2,5-Diamino-6-(5'-triphosphoryl-3',4'-trihydroxy-2'-oxopentyl)-amino-4-oxopyrimidine => 7,8-Dihydroneopterin 3'-triphosphate. 7,8-Dihydroneopterin 3'-triphosphate + H2O <=> 2,5-Diamino-6-(5'-triphosphoryl-3',4'-trihydroxy-2'-oxopentyl)-amino-4-oxopyrimidine (R04639, EC 3.5.4.16). Catalysed by GTP cyclohydrolase IA: fol2.
5) 7,8-Dihydroneopterin 3'-triphosphate => Dihydroneopterin phosphate. Reaction R04638.
6) Dihydroneopterin phosphate => 7,8-Dihydroneopterin. Reaction R04621.
Alternative to steps 5-6: 7,8-Dihydroneopterin 3'-triphosphate => 7,8-Dihydroneopterin. 7,8-Dihydroneopterin 3'-triphosphate + 3 H2O <=> 7,8-Dihydroneopterin + 3 Orthophosphate (R04620, EC 3.1.3.1). Catalysed by alkaline phosphatase: pho8 (SOMG_03802).
7) 7,8-Dihydroneopterin => 6-(Hydroxymethyl)-7,8-dihydropterin. 7,8-Dihydroneopterin <=> Glycolaldehyde + 6-(Hydroxymethyl)-7,8-dihydropterin (R03504, EC 4.1.2.25). Catalysed by dihydroneopterin aldolase / 2-amino-4-hydroxy-6-hydroxymethyldihydropteridine diphosphokinase / dihydropteroate synthase: fol1 (SOMG_01394).
8) 6-(Hydroxymethyl)-7,8-dihydropterin => 6-Hydroxymethyl-7,8-dihydropterin diphosphate. ATP + 6-(Hydroxymethyl)-7,8-dihydropterin <=> AMP + 6-Hydroxymethyl-7,8-dihydropterin diphosphate (R03503, EC 2.7.6.3). Catalysed by dihydroneopterin aldolase / 2-amino-4-hydroxy-6-hydroxymethyldihydropteridine diphosphokinase / dihydropteroate synthase: fol1.
9) From the product of step 7: 6-(Hydroxymethyl)-7,8-dihydropterin => Dihydropteroate. 6-(Hydroxymethyl)-7,8-dihydropterin + 4-Aminobenzoate <=> Dihydropteroate + H2O (R03066, EC 2.5.1.15). Catalysed by dihydroneopterin aldolase / 2-amino-4-hydroxy-6-hydroxymethyldihydropteridine diphosphokinase / dihydropteroate synthase: fol1.
10) From the product of step 8: 6-Hydroxymethyl-7,8-dihydropterin diphosphate => Dihydropteroate. 6-Hydroxymethyl-7,8-dihydropterin diphosphate + 4-Aminobenzoate <=> Diphosphate + Dihydropteroate (R03067, EC 2.5.1.15). Catalysed by dihydroneopterin aldolase / 2-amino-4-hydroxy-6-hydroxymethyldihydropteridine diphosphokinase / dihydropteroate synthase: fol1.
11) Dihydropteroate => Dihydrofolate. ATP + Dihydropteroate + L-Glutamate <=> ADP + Orthophosphate + Dihydrofolate (R02237, EC 6.3.2.12, 6.3.2.17). Catalysed by folylpolyglutamate synthase: met7 (SOMG_01364); dihydrofolate synthase: fol3 (SOMG_02091).
12) Dihydrofolate <=> Tetrahydrofolate. Tetrahydrofolate + NAD+ <=> Dihydrofolate + NADH + H+ (R00936, EC 1.5.1.3). Catalysed by dihydrofolate reductase: dfr1 (SOMG_02997). Alternatively: Tetrahydrofolate + NADP+ <=> Dihydrofolate + NADPH + H+ (R00939, EC 1.5.1.3). Catalysed by dihydrofolate reductase: dfr1.

## Siroheme biosynthesis, glutamyl-tRNA => siroheme (module M00846, partly present)
1) L-Glutamyl-tRNA(Glu) => (S)-4-Amino-5-oxopentanoate. Reaction R04109.
2) (S)-4-Amino-5-oxopentanoate => 5-Aminolevulinate. Reaction R02272.
3) 5-Aminolevulinate => Porphobilinogen. Reaction R00036 (hem2), as in step 2 of module M00868.
4) Porphobilinogen => Hydroxymethylbilane. Reaction R00084 (hem3), as in step 3 of module M00868.
5) Hydroxymethylbilane => Uroporphyrinogen III. Reaction R03165 (hem4), as in step 4 of module M00868.
6) Uroporphyrinogen III => Precorrin 2. 2 S-Adenosyl-L-methionine + Uroporphyrinogen III <=> 2 S-Adenosyl-L-homocysteine + Precorrin 2 (R03194, EC 2.1.1.107). Catalysed by uroporphyrin-III C-methyltransferase: met1 (SOMG_04927).
7) Precorrin 2 => Sirohydrochlorin. Precorrin 2 + NAD+ <=> Sirohydrochlorin + NADH + H+ (R03947, EC 1.3.1.76). Catalysed by precorrin-2 dehydrogenase / sirohydrochlorin ferrochelatase: met8 (SOMG_02407).
8) Sirohydrochlorin => Siroheme. Siroheme + 2 H+ <=> Fe2+ + Sirohydrochlorin (R02864, EC 4.99.1.4). Catalysed by precorrin-2 dehydrogenase / sirohydrochlorin ferrochelatase: met8.

## Heme biosynthesis, bacteria, glutamyl-tRNA => coproporphyrin III => heme (module M00926, partly present)
1) L-Glutamyl-tRNA(Glu) => (S)-4-Amino-5-oxopentanoate. Reaction R04109.
2) (S)-4-Amino-5-oxopentanoate => 5-Aminolevulinate. Reaction R02272.
3) 5-Aminolevulinate => Porphobilinogen. Reaction R00036 (hem2), as in step 2 of module M00868.
4) Porphobilinogen => Hydroxymethylbilane. Reaction R00084 (hem3), as in step 3 of module M00868.
5) Hydroxymethylbilane => Uroporphyrinogen III. Reaction R03165 (hem4), as in step 4 of module M00868.
6) Uroporphyrinogen III => Coproporphyrinogen III. Reaction R03197 (hem12), as in step 5 of module M00868.
7) Coproporphyrinogen III => Coproporphyrin III. Coproporphyrinogen III + 3 Oxygen <=> Coproporphyrin III + 3 Hydrogen peroxide (R04178, EC 1.3.3.15). Catalysed by protoporphyrinogen/coproporphyrinogen III oxidase: hem14.
8) Coproporphyrin III => Fe-coproporphyrin III. Fe-coproporphyrin III + 2 H+ <=> Coproporphyrin III + Fe2+ (R11329, EC 4.99.1.9). Catalysed by protoporphyrin/coproporphyrin ferrochelatase: hem15.
9) Fe-coproporphyrin III => Heme. Reaction R11522.

## Thiamine biosynthesis, pyridoxal-5P => TMP/thiamine/TPP (module M00898, partly present)
1) Glycine + NAD+ => ADP-5-ethyl-4-methylthiazole-2-carboxylate. NAD+ + Glycine + [Protein]-L-cysteine <=> ADP-5-ethyl-4-methylthiazole-2-carboxylate + Nicotinamide + [Protein]-dehydroalanine + 3 H2O (R10685, EC 2.4.2.60). Catalysed by cysteine-dependent adenosine diphosphate thiazole synthase: thi2 (SOMG_00517).
2) ADP-5-ethyl-4-methylthiazole-2-carboxylate => 2-(2-Carboxy-4-methylthiazol-5-yl)ethyl phosphate. Reaction R10711.
3) New starting compound: Pyridoxal phosphate => 4-Amino-2-methyl-5-(phosphooxymethyl)pyrimidine. Pyridoxal phosphate + L-Histidine <=> 4-Amino-2-methyl-5-(phosphooxymethyl)pyrimidine (R10686). Catalysed by pyrimidine precursor biosynthesis enzyme: nmt1 (SOMG_02991).
4) 4-Amino-2-methyl-5-(phosphooxymethyl)pyrimidine => 4-Amino-5-hydroxymethyl-2-methylpyrimidine diphosphate. ATP + 4-Amino-2-methyl-5-(phosphooxymethyl)pyrimidine <=> ADP + 4-Amino-5-hydroxymethyl-2-methylpyrimidine diphosphate (R04509, EC 2.7.4.7). Catalysed by hydroxymethylpyrimidine/phosphomethylpyrimidine kinase / thiaminase: SOMG_00640, SOMG_00641, SOMG_04351.
5) 4-Amino-5-hydroxymethyl-2-methylpyrimidine diphosphate + 2-(2-Carboxy-4-methylthiazol-5-yl)ethyl phosphate => Thiamin monophosphate. 4-Amino-5-hydroxymethyl-2-methylpyrimidine diphosphate + 2-(2-Carboxy-4-methylthiazol-5-yl)ethyl phosphate <=> Thiamin monophosphate + Diphosphate + CO2 (R10712, EC 2.5.1.3). Catalysed by thiamine-phosphate diphosphorylase / hydroxyethylthiazole kinase: thi4 (SOMG_02003).
6) Thiamin monophosphate => Thiamine. Thiamin monophosphate + H2O <=> Thiamine + Orthophosphate (R02135, EC 3.1.3.1). Catalysed by alkaline phosphatase: pho8.
7) Thiamine => Thiamin diphosphate. Reaction R00619.

## Pantothenate biosynthesis, valine/L-aspartate => pantothenate (module M00119, partly present)
1) L-Valine <=> 3-Methyl-2-oxobutanoic acid. L-Valine + 2-Oxoglutarate <=> 3-Methyl-2-oxobutanoic acid + L-Glutamate (R01214, EC 2.6.1.42). Catalysed by branched-chain amino acid aminotransferase: eca39 (SOMG_05031).
2) 3-Methyl-2-oxobutanoic acid => 2-Dehydropantoate. 5,10-Methylenetetrahydrofolate + 3-Methyl-2-oxobutanoic acid + H2O <=> Tetrahydrofolate + 2-Dehydropantoate (R01226, EC 2.1.2.11). Catalysed by 3-methyl-2-oxobutanoate hydroxymethyltransferase: ecm31 (SOMG_03368).
3) 2-Dehydropantoate => (R)-Pantoate. Reaction R02472.
4) New starting compound: L-Aspartate => beta-Alanine. Reaction R00489.
5) (R)-Pantoate + beta-Alanine => Pantothenate. ATP + (R)-Pantoate + beta-Alanine <=> AMP + Diphosphate + Pantothenate (R02473, EC 6.3.2.1). Catalysed by pantoate--beta-alanine ligase: pan6 (SOMG_03367).

## Further reactions
L-Glutamate => L-Glutamyl-tRNA(Glu). tRNA(Glu) + L-Glutamate + ATP <=> L-Glutamyl-tRNA(Glu) + Diphosphate + AMP (R05578, EC 6.1.1.17). Catalysed by glutamyl-tRNA synthetase: gus1 (SOMG_00362), mse1 (SOMG_03272).
Malonyl-[acp] methyl ester => 3-Ketoglutaryl-[acp] methyl ester. Malonyl-[acp] methyl ester + Malonyl-[acyl-carrier protein] <=> 3-Ketoglutaryl-[acp] methyl ester + CO2 + Acyl-carrier protein (R10115, EC 2.3.1.179). Catalysed by 3-oxoacyl-[acyl-carrier-protein] synthase II: cem1 (SOMG_00144).
Glutaryl-[acp] methyl ester => 3-Ketopimeloyl-[acp] methyl ester. Glutaryl-[acp] methyl ester + Malonyl-[acyl-carrier protein] <=> 3-Ketopimeloyl-[acp] methyl ester + CO2 + Acyl-carrier protein (R10119, EC 2.3.1.179). Catalysed by 3-oxoacyl-[acyl-carrier-protein] synthase II: cem1.
5-Methoxy-2-methyl-3-(all-trans-polyprenyl)benzene-1,4-diol => 3-Demethylubiquinol. 5-Methoxy-2-methyl-3-(all-trans-polyprenyl)benzene-1,4-diol + Reduced acceptor + Oxygen <=> 3-Demethylubiquinol + Acceptor + H2O (R12067, EC 1.14.99.60). Catalysed by 3-demethoxyubiquinol 3-hydroxylase: coq7.
Nicotinate D-ribonucleotide => Deamino-NAD+. ATP + Nicotinate D-ribonucleotide <=> Diphosphate + Deamino-NAD+ (R03005, EC 2.7.7.1, 2.7.7.18). Catalysed by nicotinamide mononucleotide adenylyltransferase: SOMG_03399.
Deamino-NAD+ => NAD+. ATP + Deamino-NAD+ + L-Glutamine + H2O <=> AMP + Diphosphate + NAD+ + L-Glutamate (R00257, EC 6.3.5.1). Catalysed by NAD+ synthase (glutamine-hydrolysing): qns1 (SOMG_04196).
D-Fructose 6-phosphate => D-Mannose 6-phosphate. D-Mannose 6-phosphate <=> D-Fructose 6-phosphate (R00772, EC 5.3.1.8). Catalysed by mannose-6-phosphate isomerase: mpi1 (SOMG_00671).
D-Mannose 6-phosphate <=> D-Mannose 1-phosphate (R01818, EC 5.4.2.8). Catalysed by phosphomannomutase: pmm1 (SOMG_04567).
D-Mannose 1-phosphate => GDP-mannose. GTP + D-Mannose 1-phosphate <=> Diphosphate + GDP-mannose (R00885, EC 2.7.7.13). Catalysed by mannose-1-phosphate guanylyltransferase: mpg2 (SOMG_00612), mpg1 (SOMG_04913).
D-Glucose 1-phosphate => UDP-glucose. UTP + D-Glucose 1-phosphate <=> Diphosphate + UDP-glucose (R00289, EC 2.7.7.9). Catalysed by UTP--glucose-1-phosphate uridylyltransferase: ugp1 (SOMG_04175), fyu1 (SOMG_04501).
2-Oxo-3-hydroxy-4-phosphobutanoate <=> O-Phospho-4-hydroxy-L-threonine. O-Phospho-4-hydroxy-L-threonine + 2-Oxoglutarate <=> 2-Oxo-3-hydroxy-4-phosphobutanoate + L-Glutamate (R05085, EC 2.6.1.52). Catalysed by phosphoserine aminotransferase: ser1 (SOMG_04574).
Pyridoxine phosphate => Pyridoxal phosphate. Pyridoxine phosphate + Oxygen <=> Hydrogen peroxide + Pyridoxal phosphate (R00278, EC 1.4.3.5). Catalysed by pyridoxamine 5'-phosphate oxidase: pdx3 (SOMG_03772).
Dethiobiotin => Biotin. Dethiobiotin + Sulfur donor + 2 S-Adenosyl-L-methionine + 2 e- + 2 H+ <=> Biotin + 2 L-Methionine + 2 5'-Deoxyadenosine (R01078, EC 2.8.1.6). Catalysed by biotin synthase: bio2 (SOMG_04142).
Pantothenate => D-4'-Phosphopantothenate. ATP + Pantothenate <=> ADP + D-4'-Phosphopantothenate (R03018, EC 2.7.1.33). Catalysed by type II pantothenate kinase: ptk1 (SOMG_00111).
D-4'-Phosphopantothenate => (R)-4'-Phosphopantothenoyl-L-cysteine. ATP + D-4'-Phosphopantothenate + L-Cysteine <=> AMP + Diphosphate + (R)-4'-Phosphopantothenoyl-L-cysteine (R04230, EC 6.3.2.51). Catalysed by phosphopantothenate---cysteine ligase (ATP): ppc1 (SOMG_04559).
Dephospho-CoA => CoA. ATP + Dephospho-CoA <=> ADP + CoA (R00130, EC 2.7.1.24). Catalysed by dephospho-CoA kinase: cab5 (SOMG_04358).
3-Aminopropanal => beta-Alanine. 3-Aminopropanal + NAD+ + H2O <=> beta-Alanine + NADH + H+ (R00904, EC 1.2.1.3). Catalysed by aldehyde dehydrogenase (NAD+): atd1 (SOMG_02873), atd2 (SOMG_05074).
[Lipoyl-carrier protein E2]-N6-octanoyl-L-lysine => Enzyme N6-(dihydrolipoyl)lysine. [Lipoyl-carrier protein E2]-N6-octanoyl-L-lysine + [Fe-S] cluster scaffold protein carrying a [4Fe-4S]2+ cluster + 2 S-Adenosyl-L-methionine + 2 Reduced [2Fe-2S] ferredoxin + 8 H+ <=> Enzyme N6-(dihydrolipoyl)lysine + [Fe-S] cluster scaffold protein + 2 Hydrogen sulfide + 4 Fe2+ + 2 L-Methionine + 2 5'-Deoxyadenosine + 2 Oxidized [2Fe-2S] ferredoxin (R12423, EC 2.8.1.8). Catalysed by lipoyl synthase: lip5.
D-Ribose 5-phosphate + D-Glyceraldehyde 3-phosphate + L-Glutamine => Pyridoxal phosphate. D-Ribose 5-phosphate + D-Glyceraldehyde 3-phosphate + L-Glutamine <=> Pyridoxal phosphate + L-Glutamate + 3 H2O + Orthophosphate (R10089, EC 4.3.3.6). Catalysed by pyridoxal 5'-phosphate synthase pdxS subunit: snz1 (SOMG_02430); pyridoxal 5'-phosphate synthase pdxT subunit: sno1 (SOMG_01746).
Chorismate => 4-Amino-4-deoxychorismate. Chorismate + L-Glutamine <=> 4-Amino-4-deoxychorismate + L-Glutamate (R01716, EC 2.6.1.85). Catalysed by para-aminobenzoate synthetase: abz1 (SOMG_00627).
4-Amino-4-deoxychorismate => 4-Aminobenzoate. 4-Amino-4-deoxychorismate <=> 4-Aminobenzoate + Pyruvate (R05553, EC 4.1.3.38). Catalysed by 4-amino-4-deoxychorismate lyase: abz2 (SOMG_03191).
Phylloquinone => Phylloquinol. Phylloquinone + NADH + H+ <=> Phylloquinol + NAD+ (R03816, EC 1.6.5.2). Catalysed by NAD(P)H dehydrogenase (quinone): obr1 (SOMG_02667).
Heme => Heme O. Heme + H2O + trans,trans-Farnesyl diphosphate <=> Heme O + Diphosphate (R07411, EC 2.5.1.141). Catalysed by heme o synthase: cox10 (SOMG_02614).
Heme O => Heme A. Heme O + H2O + 2 Acceptor <=> Heme A + 2 Reduced acceptor (R07412, EC 1.17.99.9). Catalysed by heme a synthase: etp1 (SOMG_03461).
GTP => 7,8-Dihydroneopterin 3'-triphosphate. GTP + H2O <=> 7,8-Dihydroneopterin 3'-triphosphate + Formate (R00424, EC 3.5.4.16). Catalysed by GTP cyclohydrolase IA: fol2.
4-Methyl-5-(2-phosphooxyethyl)thiazole + 4-Amino-5-hydroxymethyl-2-methylpyrimidine diphosphate => Thiamin monophosphate. 4-Amino-5-hydroxymethyl-2-methylpyrimidine diphosphate + 4-Methyl-5-(2-phosphooxyethyl)thiazole <=> Diphosphate + Thiamin monophosphate (R03223, EC 2.5.1.3). Catalysed by thiamine-phosphate diphosphorylase / hydroxyethylthiazole kinase: thi4.
Menaquinone => Menaquinol. Menaquinone + H+ + NADH <=> Menaquinol + NAD+ (R02964, EC 1.6.5.2). Catalysed by NAD(P)H dehydrogenase (quinone): obr1.
Dihydrofolate <=> Folate. Dihydrofolate + NAD+ <=> Folate + NADH + H+ (R02235, EC 1.5.1.3). Catalysed by dihydrofolate reductase: dfr1.
Folate => Tetrahydrofolate. Tetrahydrofolate + 2 NAD+ <=> Folate + 2 NADH + 2 H+ (R00937, EC 1.5.1.3). Catalysed by dihydrofolate reductase: dfr1.
Tetrahydrofolate <=> THF-L-glutamate. ATP + Tetrahydrofolate + L-Glutamate <=> ADP + Orthophosphate + THF-L-glutamate (R00942, EC 6.3.2.17). Catalysed by folylpolyglutamate synthase: met7.
Folate => Tetrahydrofolate. Tetrahydrofolate + 2 NADP+ <=> Folate + 2 NADPH + 2 H+ (R00940, EC 1.5.1.3). Catalysed by dihydrofolate reductase: dfr1.
Dihydrofolate <=> Folate. Dihydrofolate + NADP+ <=> Folate + NADPH + H+ (R02236, EC 1.5.1.3). Catalysed by dihydrofolate reductase: dfr1.
Thiamine => 5-(2-Hydroxyethyl)-4-methylthiazole + 4-Amino-5-hydroxymethyl-2-methylpyrimidine. Thiamine + H2O <=> 4-Amino-5-hydroxymethyl-2-methylpyrimidine + 5-(2-Hydroxyethyl)-4-methylthiazole + H+ (R02133, EC 3.5.99.2). Catalysed by hydroxymethylpyrimidine/phosphomethylpyrimidine kinase / thiaminase: SOMG_00640, SOMG_00641, SOMG_04351.
4-Amino-5-hydroxymethyl-2-methylpyrimidine => 4-Amino-2-methyl-5-(phosphooxymethyl)pyrimidine. ATP + 4-Amino-5-hydroxymethyl-2-methylpyrimidine <=> ADP + 4-Amino-2-methyl-5-(phosphooxymethyl)pyrimidine (R03471, EC 2.7.1.49). Catalysed by hydroxymethylpyrimidine/phosphomethylpyrimidine kinase / thiaminase: SOMG_00640, SOMG_00641, SOMG_04351.
5-(2-Hydroxyethyl)-4-methylthiazole => 4-Methyl-5-(2-phosphooxyethyl)thiazole. ATP + 5-(2-Hydroxyethyl)-4-methylthiazole <=> ADP + 4-Methyl-5-(2-phosphooxyethyl)thiazole (R04448, EC 2.7.1.50). Catalysed by thiamine-phosphate diphosphorylase / hydroxyethylthiazole kinase: thi4.
Enzyme N6-(dihydrolipoyl)lysine <=> Enzyme N6-(lipoyl)lysine. Enzyme N6-(dihydrolipoyl)lysine + NAD+ <=> Enzyme N6-(lipoyl)lysine + NADH + H+ (R07618, EC 1.8.1.4). Catalysed by dihydrolipoyl dehydrogenase: dld1 (SOMG_00349).
Pyridoxal <=> Pyridoxal phosphate. ATP + Pyridoxal <=> ADP + Pyridoxal phosphate (R00174, EC 2.7.1.35). Catalysed by pyridoxine kinase: SOMG_02371.
L-Methionine => S-Adenosyl-L-methionine. Orthophosphate + Diphosphate + S-Adenosyl-L-methionine <=> ATP + L-Methionine + H2O (R00177, EC 2.5.1.6). Catalysed by S-adenosylmethionine synthetase: sam1 (SOMG_03809).
Nicotinate => Nicotinate D-ribonucleotide. Nicotinate D-ribonucleotide + Diphosphate + ADP + Orthophosphate <=> Nicotinate + 5-Phospho-alpha-D-ribose 1-diphosphate + ATP + H2O + H+ (R01724, EC 6.3.4.21). Catalysed by nicotinate phosphoribosyltransferase: npt1 (SOMG_00340).
Pyridoxine <=> Pyridoxine phosphate. ATP + Pyridoxine <=> ADP + Pyridoxine phosphate (R01909, EC 2.7.1.35). Catalysed by pyridoxine kinase: SOMG_02371.
L-Cysteine => [Enzyme]-S-sulfanylcysteine. [Enzyme]-cysteine + L-Cysteine <=> [Enzyme]-S-sulfanylcysteine + L-Alanine (R07460, EC 2.8.1.7). Catalysed by cysteine desulfurase: nfs1 (SOMG_03225).
Octanoic acid => [Lipoyl-carrier protein E2]-N6-octanoyl-L-lysine. ATP + Octanoic acid + Lipoyl-carrier protein E2 <=> [Lipoyl-carrier protein E2]-N6-octanoyl-L-lysine + AMP + Diphosphate (R12429, EC 6.3.1.20). Catalysed by lipoate---protein ligase: aim22 (SOMG_00937).
7,8-Dihydrobiopterin => Tetrahydrobiopterin. Tetrahydrobiopterin + NADP+ <=> 7,8-Dihydrobiopterin + NADPH + H+ (R11765, EC 1.5.1.3). Catalysed by dihydrofolate reductase: dfr1.
THF-polyglutamate <=> THF-polyglutamate. ATP + THF-polyglutamate(n) + L-Glutamate <=> ADP + Orthophosphate + THF-polyglutamate(n+1) (R04241, EC 6.3.2.17). Catalysed by folylpolyglutamate synthase: met7.

## Modules complete in this genome
Ubiquinone biosynthesis, eukaryotes, 4-hydroxybenzoate + polyprenyl-PP => ubiquinone (M00128)
Adenine ribonucleotide biosynthesis, IMP => ADP,ATP (M00049)
De novo pyrimidine biosynthesis, glutamine (+ PRPP) => UMP (M00051)
Pyrimidine ribonucleotide biosynthesis, UMP => UDP/UTP,CDP/CTP (M00052)
C1-unit interconversion, eukaryotes (M00141)
Glutathione biosynthesis, glutamate => glutathione (M00118)
Heme biosynthesis, animals and fungi, glycine => heme (M00868)
Lipoic acid biosynthesis, eukaryotes, octanoyl-ACP => dihydrolipoyl-H (M00882)
Riboflavin biosynthesis, fungi, GTP => riboflavin/FMN/FAD (M00911)
Pyridoxal phosphate biosynthesis, R5P + glyceraldehyde-3P + glutamine => pyridoxal-P (M00916)
